Ralstonia solanacearum (kerima01/FluxAnalysis_Ralstonia): Lipopolysaccharide biosynthesis
Organism: Ralstonia solanacearum
30 reactions and 35 genes.

- ADP D glycero D manno heptose <-> ADP L glycero D manno heptose in the cytoplasm. ADP D glycero D manno heptose epimerase (EC 5.1.3.20), encoded by RSc0915.
- H2O [cytoplasm] + core oligosaccharide lipid A [cytoplasm] + ATP [cytoplasm] -> Phosphate [cytoplasm] + proton H [cytoplasm] + core oligosaccharide lipid A [periplasm] + ADP [cytoplasm]. core oligosaccharide lipid A transport via ABC system periplasm, encoded by RSc2200.
- KDO lipid IV A + proton H + Dodecanoyl ACP n C12 0ACP -> acyl carrier protein + KDO lipid IV A with laurate in the cytoplasm. LPS Synthesis lauroyl transferase, encoded by RSc0136 or RSc0135.
- R 3 Hydroxytetradecanoyl acyl carrier protein + UDP N acetyl D glucosamine <-> UDP 3 O 3 hydroxytetradecanoyl N acetylglucosamine + acyl carrier protein in the cytoplasm. UDP N acetylglucosamine acyltransferase (EC 2.3.1.129), encoded by RSc1053 and RSc1416.
- H2O + UDP 3 O 3 hydroxytetradecanoyl N acetylglucosamine -> Acetate + UDP 3 O 3 hydroxytetradecanoyl D glucosamine in the cytoplasm. UDP 3 O acetylglucosamine deacetylase (EC 3.5.1.108), encoded by RSc2837.
- R 3 Hydroxytetradecanoyl acyl carrier protein + UDP 3 O 3 hydroxytetradecanoyl D glucosamine -> UDP 2 3 bis 3 hydroxytetradecanoyl glucosamine + proton H + acyl carrier protein in the cytoplasm. UDP 3 O 3 hydroxymyristoyl glucosamine acyltransferase (EC 2.3.1.191), encoded by RSc1414.
- proton H + Dodecanoyl ACP n C12 0ACP + KO lipid IV A -> acyl carrier protein + KO lipid IV A with laurate in the cytoplasm. LPS Ko Synthesis lauroyl transferase, encoded by RSc0136 or RSc0135.
- KO lipid IV A with laurate + ADP L glycero D manno heptose -> ADP + heptosyl ko lipidA in the cytoplasm. heptosyltransferase I LPS KO core synthesis, encoded by RSc0565 or RSc0692.
- 2 dTDP L rhamnose + heptosyl ko lipidA + 2 ADPglucose + 0.2 UDP D xylose -> 2 ADP + 0.2 UDP + core_ko_lipidA_RS + 2 dTDP + 4.2 proton H in the cytoplasm. sugartransferase LPS KO core synthesis, encoded by RSc0688 and RSc0687.
- 4 dTDP L rhamnose + UDP N acetyl D glucosamine + core_ko_lipidA_RS + 5.2 H2O + 0.2 UDP D xylose -> Oantigen core ko lipidA Ralstonia solanacearum + Acetate + 5.2 proton H + 4 dTDP + 1.2 UDP in the cytoplasm. Oantigen transferase LPS KO core synthesis, encoded by RSc2204 and RSc0689 and RSc2201 and RSc2203 and RSc0686 and RSc2202.
- H2O [cytoplasm] + Oantigen core ko lipidA Ralstonia solanacearum [cytoplasm] + ATP [cytoplasm] -> Phosphate [cytoplasm] + proton H [cytoplasm] + Oantigen core ko lipidA Ralstonia solanacearum [periplasm] + ADP [cytoplasm]. Oantigen core ko lipidA Ralstonia solanacearum specific LPS transport via ABC system periplasm to extracellular, encoded by RSc2200.
- H2O [cytoplasm] + Oantigen core ko lipidA Ralstonia solanacearum [periplasm] + ATP [cytoplasm] -> Phosphate [cytoplasm] + proton H [cytoplasm] + Oantigen core ko lipidA Ralstonia solanacearum [extracellular] + ADP [cytoplasm]. Oantigen core ko lipidA Ralstonia solanacearum specific LPS transport via ABC system periplasm to extracellular, encoded by RSc0410 and RSc2417 and RSc0411 and RSc2416 and RSc0409.
- proton H + ATP + D Glycero D manno heptose 1 phosphate -> ADP D glycero D manno heptose + Diphosphate in the cytoplasm. D glycero D manno hepose 1 phosphate adenyltransferase (EC 2.7.7.70), encoded by RSc0914.
- UDP 2 3 bis 3 hydroxytetradecanoyl glucosamine + 2 3 Bis 3 hydroxytetradecanoyl beta D glucosaminyl 1 phosphate -> proton H + Lipid A Disaccharide + UDP in the cytoplasm. Lipid A disaccaride synthase (EC 2.4.1.182), encoded by RSc1417.
- ATP + Lipid A Disaccharide -> proton H + 2 3 2 3 Tetrakis beta hydroxymyristoyl D glucosaminyl 1 6 beta D glucosamine 1 4 bisphosphate + ADP in the cytoplasm. Tetraacyldisaccharide 4 kinase (EC 2.7.1.130), encoded by RSc2530.
- CMP 3 deoxy D manno octulosonate + 2 3 2 3 Tetrakis beta hydroxymyristoyl D glucosaminyl 1 6 beta D glucosamine 1 4 bisphosphate -> KDO lipid IV A + proton H + CMP in the cytoplasm. 3 deoxy D manno octulosonic acid transferase (EC 2.4.99.12), encoded by RSc0693.
- KDO lipid IV A + Dioxygen + 2_Oxoglutarate -> Succinate + KO lipid IV A + CO2 in the cytoplasm. Kdo 3 hydroxylase, encoded by RSc0972.
- H2O + UDP 2 3 bis 3 hydroxytetradecanoyl glucosamine -> 2 3 Bis 3 hydroxytetradecanoyl beta D glucosaminyl 1 phosphate + UMP + 2 proton H in the cytoplasm. UDP sugar hydrolase (EC 3.6.1.54), encoded by RSc1163.
- KDO lipid IV A with laurate + ADP L glycero D manno heptose -> ADP + heptosyl kdo lipidA in the cytoplasm. heptosyltransferase I LPS core synthesis, encoded by RSc0565 or RSc0692.
- 2 dTDP L rhamnose + heptosyl kdo lipidA + 2 ADPglucose + 0.2 UDP D xylose -> 2 ADP + 0.2 UDP + 2 dTDP + 4.2 proton H + core_kdo_lipidA_RS in the cytoplasm. sugartransferase LPS core synthesis, encoded by RSc0688 and RSc0687.
- 4 dTDP L rhamnose + UDP N acetyl D glucosamine + core_kdo_lipidA_RS + 5.2 H2O + 0.2 UDP D xylose -> Acetate + 5.2 proton H + Oantigen core kdo lipidA Ralstonia solanacearum + 4 dTDP + 1.2 UDP in the cytoplasm. Oantigen transferase LPS core synthesis, encoded by RSc2204 and RSc0689 and RSc2201 and RSc2203 and RSc0686 and RSc2202.
- H2O [cytoplasm] + Oantigen core kdo lipidA Ralstonia solanacearum [cytoplasm] + ATP [cytoplasm] -> Phosphate [cytoplasm] + proton H [cytoplasm] + ADP [cytoplasm] + Oantigen core kdo lipidA Ralstonia solanacearum [periplasm]. Oantigen core kdo lipidA Ralstonia solanacearum specific LPS transport via ABC system periplasm to extracellular, encoded by RSc2200.
- H2O [cytoplasm] + ATP [cytoplasm] + Oantigen core kdo lipidA Ralstonia solanacearum [periplasm] -> Phosphate [cytoplasm] + proton H [cytoplasm] + Oantigen core kdo lipidA Ralstonia solanacearum [extracellular] + ADP [cytoplasm]. Oantigen core kdo lipidA Ralstonia solanacearum specific LPS transport via ABC system periplasm to extracellular, encoded by RSc0410 and RSc2417 and RSc0411 and RSc2416 and RSc0409.
- D Ribulose 5 phosphate <-> D Arabinose 5 phosphate in the cytoplasm. arabinose 5 phosphate isomerase (EC 5.3.1.13), encoded by RSc0413.
- H2O + D Arabinose 5 phosphate + Phosphoenolpyruvate -> Phosphate + 3 Deoxy D manno octulosonate 8 phosphate in the cytoplasm. 3 deoxy D manno octulosonic acid 8 phosphate synthase (EC 2.5.1.55), encoded by RSc1127.
- H2O + 3 Deoxy D manno octulosonate 8 phosphate -> Phosphate + 3 Deoxy D manno 2 octulosonate in the cytoplasm. 3 deoxy manno octulosonate 8 phosphatase (EC 3.1.3.45), encoded by RSc0412.
- CTP + 3 Deoxy D manno 2 octulosonate -> Diphosphate + CMP 3 deoxy D manno octulosonate in the cytoplasm. 3 deoxy manno octulosonate cytidylyltransferase (EC 2.7.7.38), encoded by RSc2532.
- Sedoheptulose 7 phosphate <-> D Glycero D manno heptose 7 phosphate in the cytoplasm. sedoheptulose 7 phosphate isomerase (EC 5.3.1.28), encoded by NoAssignment.
- ATP + D Glycero D manno heptose 7 phosphate -> proton H + D Glycero D manno heptose 1 7 bisphosphate + ADP in the cytoplasm. D glycero D manno heptose 7 phosphate kinase, encoded by RSc0914.
- H2O + D Glycero D manno heptose 1 7 bisphosphate -> Phosphate + D Glycero D manno heptose 1 phosphate in the cytoplasm. D glycero D manno heptose 1 7 bisphosphate phosphatase, encoded by RSc0523.

Genes: RSc0136, RSc0135, RSc2204, RSc0689, RSc2201, RSc2203, RSc0686, RSc2202, RSc0523, RSc0915, RSc1414, RSc1417, RSc0410, RSc2417, RSc0411, RSc2416, RSc0409, RSc2200, RSc1127, RSc0412, RSc2837, RSc0688, RSc0687, RSc2530, RSc0914, RSc0565, RSc0692, RSc2532, RSc0693, RSc0413, RSc0972, NoAssignment, RSc1163, RSc1053, RSc1416